A KEGG organism pathway
Organism: Halomonas sp. NyZ770 (Prokaryotes > Bacteria > other Gammaproteobacteria > Halomonas)
The steps and any description are KEGG's general ones. This genome's genes are matched to them by orthology.
Only part of this genome's gene assignments is listed here.

Reactions:
- alpha-D-Glucose <=> alpha-D-Glucose 6-phosphate. ATP + alpha-D-Glucose <=> ADP + alpha-D-Glucose 6-phosphate (R01786, EC 2.7.1.2). Catalysed by glucokinase: glk (LG409_10630).
- Sucrose => D-Glucose + D-Fructose. Sucrose + H2O <=> D-Fructose + D-Glucose (R00801, EC 3.2.1.20). Catalysed by alpha-glucosidase: LG409_10720.
- D-Glucose 1-phosphate <=> alpha-D-Glucose 6-phosphate (R00959, EC 5.4.2.2). Catalysed by phosphoglucomutase: pgm (LG409_06280).

Name of this pathway: Galactose metabolism - Halomonas sp. NyZ770
KEGG pathway hany00052
Class: Metabolism > Carbohydrate metabolism
